One subsystem of NceranaePA08_1199 (maureencarey/paradigm), a genome-scale metabolic model of an organism or community that the file does not name: 27 reactions and 19 genes.
The model file names no subsystems; reactions are grouped by the subsystem or pathway that their identifiers have in BiGG, VMH, KEGG or MetaCyc, so a group may be only a fragment of its pathway.

reaction | equation | compartment | EC | gene rule | PMID
Erythrose 4-phosphate dehydrogenase | D-Erythrose 4-phosphate + H2O + Nicotinamide adenine dinucleotide → 4-Phospho-D-erythronate + 2 H+ + Nicotinamide adenine dinucleotide - reduced | cytosol | 1.2.1.72 | AAJ76_4000112883-t41_1-p1 | -
Glutamyl-tRNA synthetase | ATP + L-Glutamate + TRNA (Glu) → AMP + L-Glutamyl-tRNA(Glu) + Diphosphate | cytosol | 6.1.1.24, 6.1.1.17 | AAJ76_1800025228-t41_1-p1 | -
Glutathione oxidoreductase | Oxidized glutathione + H+ + Nicotinamide adenine dinucleotide phosphate - reduced → 2 Reduced glutathione + Nicotinamide adenine dinucleotide phosphate | cytosol | 1.8.1.7 | AAJ76_3300014604-t41_1-p1 | -
Molybdopterin synthase sulfurylase | ATP + H+ + MoaD Protein with carboxylate → MoaD Protein with bound AMP + Diphosphate | cytosol | - | AAJ76_800077942-t41_1-p1 | -
MoaD sulfuration (nadh, assumed) | IscS with bound sulfur + MoaD Protein with bound AMP + Nicotinamide adenine dinucleotide - reduced → AMP + IscS sulfur acceptor protein + MoaD Protein with thiocarboxylate + Nicotinamide adenine dinucleotide | cytosol | - | AAJ76_3400021759-t41_1-p1 | -
ISC Cysteine desulfuration | L-Cysteine + IscS sulfur acceptor protein → L-Alanine + IscS with bound sulfur | cytosol | - | AAJ76_3400021759-t41_1-p1 | -
8-amino-7-oxononanoate synthase | L-Alanine + H+ + Pimeloyl-CoA → 8-Amino-7-oxononanoate + CO2 + Coenzyme A | cytosol | 2.3.1.47 | AAJ76_5600021672-t41_1-p1 | -
ISC [2Fe-2S] Synthesis | Flavin adenine dinucleotide reduced + 2 Fe2+ + 2 IscS with bound sulfur + IscU scaffold protein → Flavin adenine dinucleotide oxidized + 6 H+ + 2 IscS sulfur acceptor protein + IscU with bound [2Fe-2S] cluster | cytosol | - | (AAJ76_3400021759-t41_1-p1 and AAJ76_5000102853-t41_1-p1) or AAJ76_3400021759-t41_1-p1 or AAJ76_5000102853-t41_1-p1 | -
ISC [2Fe-2S] Synthesis II | Flavin adenine dinucleotide reduced + 2 Fe2+ + 2 IscS with bound sulfur + IscU with bound [2Fe-2S] cluster → Flavin adenine dinucleotide oxidized + 6 H+ + 2 IscS sulfur acceptor protein + IscU with two bound [2Fe-2S] clusters | cytosol | - | (AAJ76_3400021759-t41_1-p1 and AAJ76_5000102853-t41_1-p1) or AAJ76_3400021759-t41_1-p1 or AAJ76_5000102853-t41_1-p1 | -
ISC [4Fe-4S] Reduction | Flavin adenine dinucleotide reduced + 2 H+ + IscU with two bound [2Fe-2S] clusters → Flavin adenine dinucleotide oxidized + IscU with bound [4Fe-4S] cluster | cytosol | - | AAJ76_5000102853-t41_1-p1 | -
ISC [4Fe-4S] Transfer | 4 H+ + IscU with bound [4Fe-4S] cluster → [4Fe-4S] iron-sulfur cluster + IscU scaffold protein | cytosol | - | AAJ76_5000102853-t41_1-p1 | -
ISC [2Fe-2S] regeneration | [2Fe-1S] desulfurated iron-sulfur cluster + IscS with bound sulfur + IscU scaffold protein → 4 H+ + IscS sulfur acceptor protein + IscU with bound [2Fe-2S] cluster | cytosol | - | (AAJ76_3400021759-t41_1-p1 and AAJ76_5000102853-t41_1-p1) or AAJ76_3400021759-t41_1-p1 or AAJ76_5000102853-t41_1-p1 | -
ISC [2Fe-2S] Transfer | 4 H+ + IscU with bound [2Fe-2S] cluster → [2Fe-2S] iron-sulfur cluster + IscU scaffold protein | cytosol | - | AAJ76_5000102853-t41_1-p1 | -
Thiazole phosphate synthesis | ATP + Dehydroglycine + 1-deoxy-D-xylulose 5-phosphate + H+ + IscS with bound sulfur + Nicotinamide adenine dinucleotide phosphate - reduced → 4-Methyl-5-(2-phosphoethyl)-thiazole + AMP + CO2 + 2 H2O + IscS sulfur acceptor protein + Nicotinamide adenine dinucleotide phosphate + Diphosphate | cytosol | - | (AAJ76_30003392-t41_1-p1 and AAJ76_3400021759-t41_1-p1) or AAJ76_30003392-t41_1-p1 or AAJ76_3400021759-t41_1-p1 | -
NAD kinase | ATP + Nicotinamide adenine dinucleotide → ADP + H+ + Nicotinamide adenine dinucleotide phosphate | cytosol | 2.7.1.23 | AAJ76_71000477-t41_1-p1 | -
Pantothenate synthase | Beta-Alanine + ATP + (R)-Pantoate → AMP + H+ + (R)-Pantothenate + Diphosphate | cytosol | 6.3.2.1 | AAJ76_800075858-t41_1-p1 | -
Thiazole phosphate synthesis | ATP + L-Cysteine + 1-deoxy-D-xylulose 5-phosphate + L-Tyrosine → 4-Hydroxy-benzyl alcohol + 4-Methyl-5-(2-phosphoethyl)-thiazole + L-Alanine + AMP + CO2 + H2O + H+ + Diphosphate | cytosol | - | (AAJ76_30003392-t41_1-p1 and AAJ76_3400021759-t41_1-p1) or AAJ76_30003392-t41_1-p1 or AAJ76_3400021759-t41_1-p1 | -
Flavin reductase | H+ + Nicotinamide adenine dinucleotide phosphate - reduced + Riboflavin → Nicotinamide adenine dinucleotide phosphate + Reduced riboflavin | cytosol | 1.5.1.41, 1.5.1.30 | AAJ76_200094317-t41_1-p1 | -
FMN reductase | FMN + H+ + Nicotinamide adenine dinucleotide phosphate - reduced → Reduced FMN + Nicotinamide adenine dinucleotide phosphate | cytosol | 1.5.1.39, 1.5.1.-, 1.5.1.38 | AAJ76_200094317-t41_1-p1 | -
Isopentenyl-diphosphate D-isomerase | Isopentenyl diphosphate → Dimethylallyl diphosphate | cytosol | 5.3.3.2 | AAJ76_4200014473-t41_1-p1 | -
FAD reductase | Flavin adenine dinucleotide oxidized + H+ + Nicotinamide adenine dinucleotide phosphate - reduced → Flavin adenine dinucleotide reduced + Nicotinamide adenine dinucleotide phosphate | cytosol | 1.5.1.45, 1.5.1.30 | AAJ76_200094317-t41_1-p1 | -
Gamma-glutamylcysteine synthetase | ATP + L-Cysteine + L-Glutamate → ADP + Gamma-L-Glutamyl-L-cysteine + H+ + Phosphate | cytosol | 6.3.2.2 | AAJ76_1100057370-t41_1-p1 | -
Geranyltranstransferase | Geranyl diphosphate + Isopentenyl diphosphate → Farnesyl diphosphate + Diphosphate | cytosol | 2.5.1.10 | AAJ76_2200035601-t41_1-p1 or AAJ76_3700034885-t41_1-p1 | -
Undecaprenyl diphosphate synthase | Farnesyl diphosphate + 8 Isopentenyl diphosphate → 8 Diphosphate + Undecaprenyl diphosphate | cytosol | 2.5.1.31 | AAJ76_2200035601-t41_1-p1 | -
Dihydroneopterin triphosphate pyrophosphatase | 2-Amino-4-hydroxy-6-(erythro-1,2,3-trihydroxypropyl)dihydropteridine triphosphate + H2O → Dihydroneopterin monophosphate + H+ + Diphosphate | cytosol | 3.6.1.67 | AAJ76_2300028155-t41_1-p1 or AAJ76_2600040696-t41_1-p1 or AAJ76_3500034361-t41_1-p1 | -
Dihydroneopterin monophosphate dephosphorylase | Dihydroneopterin monophosphate + H2O → Dihydroneopterin + Phosphate | cytosol | 3.6.1.- | AAJ76_2300028155-t41_1-p1 or AAJ76_2600040696-t41_1-p1 or AAJ76_3500034361-t41_1-p1 | -
O-succinylbenzoate-CoA ligase | ATP + Coenzyme A + O-Succinylbenzoate → AMP + Diphosphate + O-Succinylbenzoyl-CoA | cytosol | 6.2.1.26 | AAJ76_700015829-t41_1-p1 | -

Subsystem: Cofactor and Prosthetic Group Biosynthesis